tsampler (dmccloskey/thermodynamics), a genome-scale metabolic model of Escherichia coli str. K-12 substr. MG1655: subsystems with one or two reactions

Transport, Outer Membrane
1. Cob(1)alamin transport via ton system (extermal)
   H+ [periplasm] + Cob(I)alamin [extracellular space] => H+ [cytosol] + Cob(I)alamin [periplasm]
   Genes: btuB [b3966] and (tonB [b1252] and exbD [b3005] and exbB [b3006])
2. D-glucose transport via diffusion (extracellular to periplasm) irreversible
   D-Glucose [extracellular space] => D-Glucose [periplasm]
   Genes: lamB [b4036]

Glyoxylate Metabolism
1. Glycolate dehydrogenase (NAD), EC 1.1.1.26, 1.1.1.29, 1.1.1.79
   NADH [cytosol] + H+ [cytosol] + Glyoxylate [cytosol] => NAD+ [cytosol] + Glycolate [cytosol] + GLYCLTDx_plus
   Genes: ghrB [b3553] or ghrA [b1033]
2. Glycolate dehydrogenase (NADP), EC 1.1.1.79
   NADPH [cytosol] + H+ [cytosol] + Glyoxylate [cytosol] => NADP+ [cytosol] + Glycolate [cytosol] + GLYCLTDy_plus
   Genes: ghrA [b1033] or ghrB [b3553]